AGORA 1.03 Lactobacillus casei ATCC 334: Butanoate metabolism
Organism: Lactobacillus casei ATCC 334
4 reactions and 3 genes.

- (S)-2-Acetolactate + proton => (R)-Acetoin + carbon dioxide in the cytosol. acetolactate decarboxylase (EC 4.1.1.5), encoded by 321967.8.peg.1800.
- ATP + butyrate <=> ADP + Butanoyl phosphate in the cytosol. Butyrate kinase, reversible (EC 2.7.2.7), encoded by 321967.8.peg.1406.
- Water + Nicotinamide adenine dinucleotide + Succinic semialdehyde <=> 2 proton + Nicotinamide adenine dinucleotide - reduced + Succinate in the cytosol. succinate-semialdehyde dehydrogenase (NAD), reversible, encoded by 321967.8.peg.2224.
- Water + Nicotinamide adenine dinucleotide phosphate + Succinic semialdehyde <=> 2 proton + Nicotinamide adenine dinucleotide phosphate - reduced + Succinate in the cytosol. succinate-semialdehyde dehydrogenase (NADP), reversible, encoded by 321967.8.peg.2224.